Leaf61 (apachecolab/GEM-Generation-Pipeline): Pyrimidine catabolism
Organism: an organism or community that the file does not name
23 reactions and 19 genes.

reaction | equation | compartment | EC | gene rule | PMID
Cytosine deaminase | Cytosine + H_2O + H+ → Ammonium + Uracil | cytosol | 3.5.4.1 | WP_056141098.1 or WP_056145239.1 | -
Dihydrouracil dehydrogenase (NADP) | 5,6-dihydrouracil + NADP+ ⇌ H+ + NADPH + Uracil | cytosol | 1.3.1.2 | WP_056137561.1 and WP_082488465.1 | -
Dihydropyrimidinase (5,6-dihydrouracil) | 5,6-dihydrouracil + H_2O → N-Carbamoyl-beta-alanine + H+ | cytosol | 3.5.2.2 | WP_056137559.1 | -
Beta-ureidopropionase | N-Carbamoyl-beta-alanine + H_2O + 2 H+ → Beta-Alanine + CO_2 + Ammonium | cytosol | 3.5.1.6 | WP_056137486.1 | -
B-ureidopropionase | N-Carbamoyl-beta-alanine + H_2O + 2 H+ → Beta-Alanine + CO_2 + Ammonium | cytosol | 3.5.1.6 | WP_056137558.1 | -
Dihydropyrimidinase (dihydrothymine) | 5,6-Dihydrothymine + H_2O → 3-Ureidoisobutyrate + H+ | cytosol | 3.5.2.2 | WP_056137559.1 | -
Beta-ureidopropionase (D-3-amino-isobutanoate forming) | 3-Ureidoisobutyrate + H_2O + 2 H+ → D-3-Amino-isobutanoate + CO_2 + Ammonium | cytosol | - | WP_056137486.1 | -
Dihydrothymin dehydrogenase (NADP) | 5,6-Dihydrothymine + NADP+ ⇌ H+ + NADPH + Thymine | cytosol | 1.3.1.2 | WP_056137561.1 and WP_082488465.1 | -
Thymidine phosphorylase | Phosphate + Thymidine ⇌ 2-Deoxy-D-ribose 1-phosphate + Thymine | cytosol | 2.4.2.2, 2.4.2.4 | WP_056137570.1 | -
DUTP diphosphatase | DUTP + H_2O → DUMP + H+ + Diphosphate | cytosol | 3.6.1.-, 3.6.1.23, 3.6.1.9 | WP_056140838.1 | -
5'-nucleotidase (dUMP) | DUMP + H_2O → Deoxyuridine + Phosphate | cytosol | 3.1.3.5, 3.1.3.89 | WP_019920474.1 or WP_056139726.1 or WP_056140549.1 or WP_056144587.1 | -
5-Methylcytosine aminohydrolase | 5-Methylcytosine + H_2O + H+ → Ammonium + Thymine | cytosol | 3.5.4.1 | WP_056145239.1 | -
5'-nucleotidase (dCMP) | DCMP + H_2O → Deoxycytidine + Phosphate | cytosol | 3.1.3.5, 3.1.3.89 | WP_019920474.1 or WP_056139726.1 or WP_056140549.1 | -
Deoxycytidine deaminase | Deoxycytidine + H_2O + H+ → Deoxyuridine + Ammonium | cytosol | 3.5.4.5 | WP_019921500.1 | -
5'-nucleotidase (dCMP) | DCMP + H_2O → Deoxycytidine + Phosphate | periplasm | 3.1.3.5, 3.1.3.89 | WP_056137589.1 | -
5'-nucleotidase (CMP) | CMP + H_2O → Cytidine + Phosphate | cytosol | 3.1.3.5, 3.1.3.91 | WP_019920474.1 or WP_056140549.1 | -
Cytidine deaminase | Cytidine + H_2O + H+ → Ammonium + Uridine | cytosol | 3.5.4.5 | WP_019921500.1 | -
5'-nucleotidase (dTMP) | DTMP + H_2O → Phosphate + Thymidine | cytosol | 3.1.3.35, 3.1.3.5, 3.1.3.89 | WP_019920474.1 or WP_056139726.1 or WP_056140549.1 or WP_056144587.1 | -
5'-nucleotidase (dTMP) | DTMP + H_2O → Phosphate + Thymidine | periplasm | 3.1.3.35, 3.1.3.5, 3.1.3.89 | WP_056137589.1 | -
Nucleoside-triphosphatase (CTP) | CTP + H_2O → CDP + H+ + Phosphate | cytosol | 3.6.1.15, 3.6.1.5 | WP_056139430.1 or WP_056140642.1 | -
Nucleoside triphosphate pyrophosphorylase (dgtp) | DGTP + H_2O → DGMP + H+ + Diphosphate | cytosol | 3.6.1.-, 3.6.1.19, 3.6.1.9 | WP_229204904.1 | -
Nucleoside triphosphate pyrophosphorylase (utp) | H_2O + UTP → H+ + Diphosphate + UMP | cytosol | 3.6.1.8, 3.6.1.9 | WP_056141257.1 | -
5'-nucleotidase (UMP) | H_2O + UMP → Phosphate + Uridine | cytosol | 3.1.3.5 | WP_019920474.1 or WP_056140549.1 or WP_056144587.1 | -